Terpenoid backbone biosynthesis in an organism or community that the file does not name
Subsystem of agita_genomic (mishakula-group/Dechloromonas_agitata_GSM), a genome-scale metabolic model of an organism or community that the file does not name. It holds 6 reactions and 3 genes.
The model file names no subsystems; reactions are grouped by the subsystem or pathway that their identifiers have in BiGG, VMH, KEGG or MetaCyc, so a group may be only a fragment of its pathway.

1. isopentenyl-diphosphate:NAD(P)+ oxidoreductase, EC 1.17.7.4, 1.17.1.2
   1-Hydroxy-2-methyl-2-butenyl 4-diphosphate0 [agitata_c] + H+0 [agitata_c] + NADPH0 [agitata_c] + 0.01 agitata_rxn04113_agitata_c0_agitata_c upper bound [fraction_reaction] -> H2O0 [agitata_c] + Isopentenyldiphosphate0 [agitata_c] + NADP0 [agitata_c]
   Genes: agitata_NZ_KI912532_1_2071172_2072086

2. dimethyallyl diphosphate:NADP+ oxidoreductase, EC 1.17.7.4, 1.17.1.2
   DMAPP0 + H2O0 + NADP0 -> 1-Hydroxy-2-methyl-2-butenyl 4-diphosphate0 + H+0 + NADPH0  (agitata_c)
   Genes: agitata_NZ_KI912532_1_2071172_2072086 Closed in the default model.

3. R08210, EC 1.17.7.4, 1.17.1.2
   1-Hydroxy-2-methyl-2-butenyl 4-diphosphate0 [agitata_c] + H+0 [agitata_c] + NADH0 [agitata_c] + 0.01 agitata_rxn08352_agitata_c0_agitata_c upper bound [fraction_reaction] -> DMAPP0 [agitata_c] + H2O0 [agitata_c] + NAD0 [agitata_c]
   Genes: agitata_NZ_KI912532_1_2071172_2072086

4. isopentenyl-diphosphate:NAD+ oxidoreductase, EC 1.17.7.4, 1.17.1.2
   1-Hydroxy-2-methyl-2-butenyl 4-diphosphate0 [agitata_c] + H+0 [agitata_c] + NADH0 [agitata_c] + 0.01 agitata_rxn08756_agitata_c0_agitata_c upper bound [fraction_reaction] -> H2O0 [agitata_c] + Isopentenyldiphosphate0 [agitata_c] + NAD0 [agitata_c]
   Genes: agitata_NZ_KI912532_1_2071172_2072086

5. (2E,6E)-farnesyl-diphosphate:isopentenyl-diphosphate cistransferase (adding 8 isopentenyl units), EC 2.5.1.31
   trans,trans,cis-Geranylgeranyl diphosphate0 [agitata_c] + 7 Isopentenyldiphosphate0 [agitata_c] + 0.01 agitata_rxn04308_agitata_c0_agitata_c upper bound [fraction_reaction] -> Bactoprenyl diphosphate0 [agitata_c] + 7 H+0 [agitata_c] + 7 PPi0 [agitata_c]
   Genes: agitata_NZ_KI912532_1_2846893_2846213

6. geranyl-diphosphate:isopentenyl-diphosphate transtransferase (adding 7 isopentenyl units), EC 2.5.1.84
   Geranyldiphosphate0 [agitata_c] + 7 Isopentenyldiphosphate0 [agitata_c] + 0.01 agitata_rxn16110_agitata_c0_agitata_c upper bound [fraction_reaction] -> Solanesyl diphosphate0 [agitata_c] + 7 H+0 [agitata_c] + 7 PPi0 [agitata_c]
   Genes: agitata_NZ_KI912532_1_282575_281613